1870984.4 (emmamglass/ProbioticsAndWomensHealth): Pyrimidine metabolism
Organism: Anaerococcus mediterraneensis
56 reactions and 42 genes.
The model file names no subsystems; reactions are grouped by the subsystem or pathway that their identifiers have in BiGG, VMH, KEGG or MetaCyc, so a group may be only a fragment of its pathway.
The model names genes by KEGG entries, such as bprl:CL2_22260. These are probably homologs, not this organism's own genes.

1. 5,6-Dihydrouracil:NAD+ oxidoreductase (rxn00719_c), EC 1.3.1.1
   Hydrouracil + NAD <-> NADH + H+ + Uracil  (cytosol)
   Genes: bprl:CL2_22260 or acac:EYQ97_00715

2. deoxyuridine:orthophosphate 2-deoxy-D-ribosyltransferase (rxn01799_c), EC 2.4.2.1, 2.4.2.23, 2.4.2.3
   Deoxyuridine + Phosphate <-> Uracil + deoxyribose-1-phosphate  (cytosol)
   Genes: lbw:C3V36_13045 or apr:Apre_0971 or fma:FMG_0391

3. UMP diphosphorylase (rxn29942_c), EC 2.4.2.9
   Uracil + PRPP -> PPi + H+ + UMP  (cytosol)
   Genes: apr:Apre_0756

4. Ump Kinase (rxn32095_c), EC 2.7.4.14, 2.7.4.22, 2.7.4.4
   ATP + H+ + UMP <-> ADP + UDP  (cytosol)
   Genes: apr:Apre_1021 or apr:Apre_0646

5. Rxnqt-4150 (rxn31059_c), EC 3.1.3.5
   H2O + UMP -> Phosphate + Uridine  (cytosol)
   Genes: bih:BIP78_1623 or mdv:C5Q96_06450

6. Cytidine Deaminase (rxn33463_c), EC 3.5.4.5
   Cytidine + H2O + H+ <-> Uridine + NH3  (cytosol)
   Genes: apr:Apre_0331 or fpr:FP2_09840

7. ITP:uridine 5'-phosphotransferase (rxn00715_c), EC 2.7.1.48
   ITP + Uridine <-> H+ + IDP + UMP  (cytosol)
   Genes: apr:Apre_1281

8. ITP:cytidine 5'-phosphotransferase (rxn00707_c), EC 2.7.1.48
   ITP + Cytidine <-> CMP + H+ + IDP  (cytosol)
   Genes: apr:Apre_1281

9. dUTP:uridine 5'-phosphotransferase (rxn01679_c), EC 2.7.1.48
   Uridine + dUTP <-> H+ + UMP + dUDP  (cytosol)
   Genes: apr:Apre_1281

10. dGTP:uridine 5'-phosphotransferase (rxn01370_c), EC 2.7.1.48
   dGTP + Uridine <-> H+ + UMP + dGDP  (cytosol)
   Genes: apr:Apre_1281

11. GTP:uridine 5'-phosphotransferase (rxn38833_c), EC 2.7.1.48
   GTP + Uridine <-> GDP + H+ + UMP  (cytosol)
   Genes: apr:Apre_1281

12. UTP:uridine 5'-phosphotransferase (rxn00712_c), EC 2.7.1.48
   UTP + Uridine <-> UDP + H+ + UMP  (cytosol)
   Genes: apr:Apre_1281

13. dCTP:uridine 5'-phosphotransferase (rxn01674_c), EC 2.7.1.48
   Uridine + dCTP <-> H+ + UMP + dCDP  (cytosol)
   Genes: apr:Apre_1281

14. dTTP:uridine 5'-phosphotransferase (rxn01516_c), EC 2.7.1.48
   Uridine + TTP <-> H+ + UMP + dTDP  (cytosol)
   Genes: apr:Apre_1281

15. ATP:uridine 5'-phosphotransferase (rxn38831_c), EC 2.7.1.48
   ATP + Uridine <-> ADP + H+ + UMP  (cytosol)
   Genes: apr:Apre_1281

16. dATP:uridine 5'-phosphotransferase (rxn01129_c), EC 2.7.1.48
   dATP + Uridine <-> H+ + UMP + dADP  (cytosol)
   Genes: apr:Apre_1281

17. dATP:cytidine 5'-phosphotransferase (rxn01128_c), EC 2.7.1.48
   dATP + Cytidine <-> CMP + H+ + dADP  (cytosol)
   Genes: apr:Apre_1281

18. Thymidylate Kinase (rxn33672_c), EC 2.7.4.12, 2.7.4.13, 2.7.4.9
   ATP + H+ + dTMP <-> dTDP + ADP  (cytosol)
   Genes: apr:Apre_1128

19. dTTP:cytidine 5'-phosphotransferase (rxn01515_c), EC 2.7.1.48
   TTP + Cytidine <-> CMP + H+ + dTDP  (cytosol)
   Genes: apr:Apre_1281

20. 2'-Deoxycytidine diphosphate:oxidized-thioredoxin 2'-oxidoreductase (rxn30430_c), EC 1.17.4.1
   CDP + trdrd <-> dCDP + H2O + trdox  (cytosol)
   Genes: pbq:C3V37_05905 or apr:Apre_1696 or apr:Apre_1700

21. Cytidylate Kinase (rxn28376_c), EC 2.7.4.14, 2.7.4.25
   dCMP + ATP + H+ <-> ADP + dCDP  (cytosol)
   Genes: apr:Apre_1021

22. dCTP:cytidine 5'-phosphotransferase (rxn01705_c), EC 2.7.1.48
   dCTP + Cytidine <-> CMP + H+ + dCDP  (cytosol)
   Genes: apr:Apre_1281

23. 2'-Deoxyuridine 5'-diphosphate:oxidized-thioredoxin (rxn30431_c), EC 1.17.4.1
   UDP + trdrd <-> dUDP + trdox + H2O  (cytosol)
   Genes: pbq:C3V37_05905 or apr:Apre_1696 or apr:Apre_1700

24. ATP:dUMP phosphotransferase (rxn30447_c), EC 2.7.4.4, 2.7.4.9
   ATP + H+ + dUMP <-> ADP + dUDP  (cytosol)
   Genes: apr:Apre_1128

25. dUTP:cytidine 5'-phosphotransferase (rxn01706_c), EC 2.7.1.48
   dUTP + Cytidine <-> CMP + H+ + dUDP  (cytosol)
   Genes: apr:Apre_1281

26. Thioredoxin Reductase (Nadph) (rxn32758_c), EC 1.6.4.5, 1.8.1.9
   NADPH + H+ + trdox <-> NADP + trdrd  (cytosol)
   Genes: mrh:MycrhN_5294 or taf:THA_1385 or apr:Apre_1720 or asoc:CB4_03538 or apr:Apre_0764

27. dGTP:cytidine 5'-phosphotransferase (rxn01510_c), EC 2.7.1.48
   dGTP + Cytidine <-> CMP + H+ + dGDP  (cytosol)
   Genes: apr:Apre_1281

28. Uridine:Phosphate Alpha-D-Ribosyltransferase (rxn01366_c), EC 2.4.2.2, 2.4.2.3
   Phosphate + Uridine <-> Uracil + Ribose 1-phosphate  (cytosol)
   Genes: fma:FMG_0391

29. 5,6-Dihydrothymine:NAD+ oxidoreductase (rxn01027_c), EC 1.3.1.1
   Dihydrothymine + NAD <-> Thymine + NADH + H+  (cytosol)
   Genes: bprl:CL2_22260 or acac:EYQ97_00715

30. Dihydropyrimidinase (rxn31924_c), EC 3.5.2.2
   H2O + Hydrouracil <-> 3-Ureidopropanoate + H+  (cytosol)
   Genes: acac:EYQ97_00725

31. Beta-ureidopropionase (rxn33392_c), EC 3.5.1.6
   H2O + 2 H+ + 3-Ureidopropanoate -> CO2 + NH3 + beta-Alanine  (cytosol)
   Genes: arf:AR1Y2_3409

32. 5,6-Dihydrothymine amidohydrolase (rxn02190_c), EC 3.5.2.2
   H2O + Dihydrothymine <-> 3-Ureidoisobutyrate + H+  (cytosol)
   Genes: acac:EYQ97_00725

33. 3-Ureidoisobutyrate amidohydrolase (rxn15490_c), EC 3.5.1.6
   H2O + 2 H+ + 3-Ureidoisobutyrate -> L-3-Amino-isobutyrate + CO2 + NH3  (cytosol)
   Genes: arf:AR1Y2_3409

34. Dutp Pyrophosphatase (rxn32257_c), EC 3.6.1.19, 3.6.1.23
   dUTP + H2O -> dUMP + PPi + 2 H+  (cytosol)
   Genes: apr:Apre_0946 or apr:Apre_0898 or hadh:FRZ61_49710 or ntr:B0W44_04475

35. 5,10-Methylenetetrahydrofolate,Nadph:Dump C-Methyltransferase (rxn04464_c), EC 2.1.1.148
   5-10-Methylenetetrahydrofolate + dUMP + FADH2 <-> dTMP + FAD + Tetrahydrofolate  (cytosol)
   Genes: apr:Apre_0772

36. 5'-nucleotidase (dTMP) (rxn29955_c), EC 3.1.3.35, 3.1.3.5
   H2O + dTMP -> Thymidine + Phosphate  (cytosol)
   Genes: bih:BIP78_1623 or mdv:C5Q96_06450

37. ATP:thymidine 5'-phosphotransferase (rxn01143_c), EC 2.7.1.21
   Thymidine + ATP <-> dTMP + ADP + H+  (cytosol)
   Genes: apr:Apre_1047

38. 5'-Nucleotidase (Dump) (rxn29956_c), EC 3.1.3.5
   H2O + dUMP -> Phosphate + Deoxyuridine  (cytosol)
   Genes: bih:BIP78_1623 or mdv:C5Q96_06450

39. Deoxycytidine aminohydrolase (rxn01800_c), EC 3.5.4.14, 3.5.4.5
   Deoxycytidine + H2O + H+ <-> NH3 + Deoxyuridine  (cytosol)
   Genes: apr:Apre_0331 or fpr:FP2_09840

40. ATP:deoxyuridine 5'-phosphotransferase (rxn01518_c), EC 2.7.1.21
   ATP + Deoxyuridine <-> ADP + H+ + dUMP  (cytosol)
   Genes: apr:Apre_1047

41. Dcmp Aminohydrolase (rxn31917_c), EC 3.5.4.12
   H2O + H+ + dCMP <-> NH3 + dUMP  (cytosol)
   Genes: apr:Apre_0433

42. OPRT (rxn38243_c), EC 2.4.2.10
   Orotidylic acid + PPi + H+ <-> Orotate + PRPP  (cytosol)
   Genes: apr:Apre_0786

43. (S)-Dihydroorotate:Nad+ Oxidoreductase (rxn01361_c), EC 1.3.1.14, 1.3.3.2
   S-Dihydroorotate + NAD <-> NADH + H+ + Orotate  (cytosol)
   Genes: apr:Apre_0785 or tprf:A3L09_00400 or tsu:Tresu_2513

44. Cytidylate Kinase (rxn27766_c), EC 2.7.4.14, 2.7.4.25
   ATP + CMP + H+ <-> ADP + CDP  (cytosol)
   Genes: apr:Apre_1021

45. ODCase (rxn38244_c), EC 4.1.1.23
   H+ + Orotidylic acid -> CO2 + UMP  (cytosol)
   Genes: apr:Apre_0783

46. CARBPSYN-RXN (rxn38060_c), EC 6.3.5.5
   H2CO3 + H2O + 2 ATP + L-Glutamine -> 2 ADP + Phosphate + L-Glutamate + 2 H+ + Carbamoylphosphate  (cytosol)
   Genes: nam:NAMH_0703 or haxi:HAALTHF_04080n

47. ASPCARBTRANS-RXN (rxn35448_c), EC 2.1.3.2
   L-Aspartate + Carbamoylphosphate -> N-Carbamoyl-L-aspartate + Phosphate + H+  (cytosol)
   Genes: apr:Apre_0780 or apr:Apre_0781

48. Dihydroorotase (rxn35449_c), EC 3.5.2.3
   H+ + N-Carbamoyl-L-aspartate <-> H2O + S-Dihydroorotate  (cytosol)
   Genes: apr:Apre_0782

49. 5'-Nucleotidase (Dcmp) (rxn29952_c), EC 3.1.3.-, 3.1.3.5
   H2O + dCMP -> Phosphate + Deoxycytidine  (cytosol)
   Genes: bih:BIP78_1623 or mdv:C5Q96_06450

50. Cytidine-5'-Monophosphate Phosphohydrolase (rxn32982_c), EC 3.1.3.5, 3.1.3.91
   H2O + CMP -> Phosphate + Cytidine  (cytosol)
   Genes: bih:BIP78_1623 or mdv:C5Q96_06450

51. UTP:cytidine 5'-phosphotransferase (rxn00368_c), EC 2.7.1.48
   UTP + Cytidine <-> UDP + CMP + H+  (cytosol)
   Genes: apr:Apre_1281

52. ATP:cytidine 5'-phosphotransferase (rxn00365_c), EC 2.7.1.-, 2.7.1.213, 2.7.1.48
   ATP + Cytidine <-> ADP + CMP + H+  (cytosol)
   Genes: apr:Apre_1281

53. GTP:cytidine 5'-phosphotransferase (rxn00369_c), EC 2.7.1.-, 2.7.1.48
   GTP + Cytidine <-> GDP + CMP + H+  (cytosol)
   Genes: apr:Apre_1281

54. Ctp Diphosphohydrolase (Diphosphate-Forming) (rxn00367_c), EC 3.6.1.-, 3.6.1.65, 3.6.1.8
   CTP + H2O -> PPi + CMP + 2 H+  (cytosol)
   Genes: lbi:LEPBI_I0654

55. Uridine triphosphate pyrophosphohydrolase (rxn00463_c), EC 3.6.1.19, 3.6.1.8
   H2O + UTP -> PPi + 2 H+ + UMP  (cytosol)
   Genes: lbi:LEPBI_I0654

56. Udpglucose Pyrophosphohydrolase (rxn29978_c), EC 3.6.1.45, 3.6.1.8, 3.6.1.9
   H2O + UDP-glucose -> 2 H+ + Glucose-1-phosphate + UMP  (cytosol)
   Genes: lbi:LEPBI_I0654

Genes: lbw:C3V36_13045, apr:Apre_0971, fma:FMG_0391, bprl:CL2_22260, acac:EYQ97_00715, acac:EYQ97_00725, apr:Apre_0946, apr:Apre_0898, hadh:FRZ61_49710, ntr:B0W44_04475, apr:Apre_0786, apr:Apre_0331, fpr:FP2_09840, pbq:C3V37_05905, apr:Apre_1696, apr:Apre_1700, apr:Apre_1021, apr:Apre_0646, apr:Apre_0772, apr:Apre_0785, tprf:A3L09_00400, tsu:Tresu_2513, apr:Apre_0783, mrh:MycrhN_5294, taf:THA_1385, apr:Apre_1720, asoc:CB4_03538, apr:Apre_0764, apr:Apre_1128, nam:NAMH_0703, haxi:HAALTHF_04080n, apr:Apre_0780, apr:Apre_0781, bih:BIP78_1623, mdv:C5Q96_06450, apr:Apre_0433, lbi:LEPBI_I0654, apr:Apre_0756, apr:Apre_0782, arf:AR1Y2_3409, apr:Apre_1281, apr:Apre_1047